EMBL GEMs Campylobacter concisus ATCC 33237: Amino Acid Metabolism
Organism: Campylobacter concisus ATCC 33237
3 reactions and 3 genes.
The model file names no subsystems; reactions are grouped by the subsystem or pathway that their identifiers have in BiGG, VMH, KEGG or MetaCyc, so a group may be only a fragment of its pathway.

1. Carboxyspermidine dehydrogenase (CSPMDDH), EC 1.5.1.43
   L-Aspartate 4-semialdehyde + H+ + NADPH + Putrescine => H2O + NADP+ + Carboxyspermidine  (cytosol)
   Genes: CCON33237_RS01600

2. Carboxynorspermidine decarboxylase (CSPMDDC), EC 4.1.1.96
   H+ + Carboxyspermidine => CO2 + Spermidine  (cytosol)
   Genes: nspC

3. Ornithine transacetylase (ORNTAC), EC 2.3.1.35
   N2-Acetyl-L-ornithine + L-Glutamate <=> N-Acetyl-L-glutamate + Ornithine  (cytosol)
   Genes: CCON33237_RS00125

Genes: nspC, CCON33237_RS01600, CCON33237_RS00125